Phycisphaera-mikurensis (paromita98/RECONSTRUCTION-OF-GENOME-SCALE-METABOLIC-MODEL): UDP-N-acetyl-D-galactosamine biosynthesis III
Organism: Phycisphaera mikurensis
6 reactions and 2 genes.

- D-glucose-6-phosphate <=> D-fructose-6-phosphate in the cytosol. D-glucose-6-phosphate aldose-ketose-isomerase (EC 5.3.1.9), encoded by NC_017080_1_3277846_3279411.
- L-Glutamine + D-fructose-6-phosphate <=> L-Glutamate + D-Glucosamine phosphate in the cytosol. L-glutamine:D-fructose-6-phosphate isomerase (deaminating) (EC 2.6.1.16, 5.3.1.19), encoded by NC_017080_1_1198888_1200867.
- L-Glutamine + 6-O-phosphonato-beta-D-fructofuranose <=> L-Glutamate + D-Glucosamine phosphate in the cytosol. L-glutamine:D-fructose-6-phosphate isomerase (deaminating) (EC 2.6.1.16, 5.3.1.19), encoded by NC_017080_1_1198888_1200867.
- beta-D-Glucose 6-phosphate <=> D-fructose-6-phosphate in the cytosol. beta-D-Glucose 6-phosphate ketol-isomerase (EC 5.3.1.9), encoded by NC_017080_1_3277846_3279411.
- D-glucose-6-phosphate <=> beta-D-Glucose 6-phosphate in the cytosol. alpha-D-Glucose 6-phosphate ketol-isomerase (EC 5.3.1.9), encoded by NC_017080_1_3277846_3279411.
- 6-O-phosphonato-alpha-D-glucopyranose <=> 6-O-phosphonato-beta-D-fructofuranose in the cytosol. alpha-D-Glucose 6-phosphate ketol-isomerase (EC 5.3.1.9), encoded by NC_017080_1_3277846_3279411.